Path2Models BMID000000141240: Nitrotoluene degradation
Organism: Moorella thermoacetica (strain ATCC 39073)
2 reactions and 20 genes.
The model assigns no subsystems; reactions are grouped by the KEGG pathway of their KEGG reaction, so a group may be only a fragment of its pathway. Arrows are two-way because the pipeline did not curate directions.

reaction | equation | compartment | EC | gene rule | PMID
R08035 | 2,4,6-triaminotoluene <=> 2,4-Diamino-6-hydroxylaminotoluene | intracellular | 1.8.99.3 | Moth_1600 or Moth_1601 or Moth_1629 or Moth_1630 | -
R08034 | 2,4-Diamino-6-nitrotoluene <=> 2,4-Diamino-6-hydroxylaminotoluene | intracellular | 1.12.7.2, 1.12.99.6, 1.2.7.1, 1.2.7.4, 1.2.99.2, 2.1.1.245 | Moth_0376 or Moth_0377 or Moth_0378 or Moth_0379 or Moth_1591 or Moth_1592 or Moth_1593 or Moth_1921 or Moth_1922 or Moth_1923 or Moth_1924 or Moth_1203 or Moth_1291 or Moth_1388 or Moth_1961 or Moth_1972 | -